One subsystem of H_volcanii_curated (amyschmid/Haloferax-volcanii-model), a genome-scale metabolic model of an organism or community that the file does not name: 3 reactions and 4 genes.
The model file names no subsystems; reactions are grouped by the subsystem or pathway that their identifiers have in BiGG, VMH, KEGG or MetaCyc, so a group may be only a fragment of its pathway.

- NAD + 3-Hydroxy-OPC8-CoA <=> NADH + H+ + 3-Oxo-OPC8-CoA in the cytosol_0. rxn07680 (EC 1.1.1.211, 1.1.1.35), encoded by (fig|309800__SBML_DOT6SBML_DOT__peg.874) or (fig|309800__SBML_DOT6SBML_DOT__peg.2409) or (fig|309800__SBML_DOT6SBML_DOT__peg.3755) or (fig|309800__SBML_DOT6SBML_DOT__peg.476).
- NAD + 3-Hydroxy-OPC4-CoA <=> NADH + H+ + 3-Oxo-OPC4-CoA in the cytosol_0. rxn07688 (EC 1.1.1.211, 1.1.1.35), encoded by (fig|309800__SBML_DOT6SBML_DOT__peg.476) or (fig|309800__SBML_DOT6SBML_DOT__peg.874) or (fig|309800__SBML_DOT6SBML_DOT__peg.3755) or (fig|309800__SBML_DOT6SBML_DOT__peg.2409).
- NAD + 3-Hydroxy-OPC6-CoA <=> NADH + H+ + 3-Oxo-OPC6-CoA in the cytosol_0. rxn07684 (EC 1.1.1.211, 1.1.1.35), encoded by (fig|309800__SBML_DOT6SBML_DOT__peg.476) or (fig|309800__SBML_DOT6SBML_DOT__peg.3755) or (fig|309800__SBML_DOT6SBML_DOT__peg.2409) or (fig|309800__SBML_DOT6SBML_DOT__peg.874).

Subsystem: alpha-Linolenic acid metabolism